Arachidonic acid metabolism in Homo sapiens
Subsystem of blankName (saracardoso/Metabolic_Models), a genome-scale metabolic model of Homo sapiens. It holds 118 reactions and 107 genes.

reaction | equation | compartment | EC | gene rule | PMID
MAR00931 | arachidonate + H+ + NADPH + O2 -> 7-HETE + H2O + NADP+ | cytosol | 1.14.14.1 | CYP3A43 or CYP2D6 or CYP3A5 or CYP2C18 or CYP2E1 or CYP2J2 or CYP19A1 or CYP1B1 or CYP2C9 or CYP2C8 or CYP1A1 or CYP1A2 or CYP4B1 or CYP2U1 or CYP3A4 or CYP3A7 or CYP2C19 or CYP2S1 or CYP4F11 or CYP4Z1 or CYP4F12 or CYP4X1 or CYP4F8 or CYP2B6 or CYP2F1 or CYP2A13 or CYP2A7 or CYP2A6 or CYP3A7-CYP3A51P | -
MAR00932 | arachidonate + H+ + NADPH + O2 -> 8-HETE + H2O + NADP+ | cytosol | 1.14.14.1 | CYP3A43 or CYP2D6 or CYP3A5 or CYP2C18 or CYP2E1 or CYP2J2 or CYP19A1 or CYP1B1 or CYP2C9 or CYP2C8 or CYP1A1 or CYP1A2 or CYP4B1 or CYP2U1 or CYP3A4 or CYP3A7 or CYP2C19 or CYP2S1 or CYP4F11 or CYP4Z1 or CYP4F12 or CYP4X1 or CYP4F8 or CYP2B6 or CYP2F1 or CYP2A13 or CYP2A7 or CYP2A6 or CYP3A7-CYP3A51P | -
MAR00933 | arachidonate + H+ + NADPH + O2 -> 9-HETE + H2O + NADP+ | cytosol | 1.14.14.1 | CYP3A43 or CYP2D6 or CYP3A5 or CYP2C18 or CYP2E1 or CYP2J2 or CYP19A1 or CYP1B1 or CYP2C9 or CYP2C8 or CYP1A1 or CYP1A2 or CYP4B1 or CYP2U1 or CYP3A4 or CYP3A7 or CYP2C19 or CYP2S1 or CYP4F11 or CYP4Z1 or CYP4F12 or CYP4X1 or CYP4F8 or CYP2B6 or CYP2F1 or CYP2A13 or CYP2A7 or CYP2A6 or CYP3A7-CYP3A51P | -
MAR00934 | arachidonate + H+ + NADPH + O2 -> 10-HETE + H2O + NADP+ | cytosol | 1.14.14.1 | CYP3A43 or CYP2D6 or CYP3A5 or CYP2C18 or CYP2E1 or CYP2J2 or CYP19A1 or CYP1B1 or CYP2C9 or CYP2C8 or CYP1A1 or CYP1A2 or CYP4B1 or CYP2U1 or CYP3A4 or CYP3A7 or CYP2C19 or CYP2S1 or CYP4F11 or CYP4Z1 or CYP4F12 or CYP4X1 or CYP4F8 or CYP2B6 or CYP2F1 or CYP2A13 or CYP2A7 or CYP2A6 or CYP3A7-CYP3A51P | - Closed in the default model.
MAR00935 | arachidonate + H+ + NADPH + O2 -> 11-HETE + H2O + NADP+ | cytosol | 1.14.14.1 | CYP3A43 or CYP2D6 or CYP3A5 or CYP2C18 or CYP2E1 or CYP2J2 or CYP19A1 or CYP1B1 or CYP2C9 or CYP2C8 or CYP1A1 or CYP1A2 or CYP4B1 or CYP2U1 or CYP3A4 or CYP3A7 or CYP2C19 or CYP2S1 or CYP4F11 or CYP4Z1 or CYP4F12 or CYP4X1 or CYP4F8 or CYP2B6 or CYP2F1 or CYP2A13 or CYP2A7 or CYP2A6 or CYP3A7-CYP3A51P | -
MAR00936 | arachidonate + H+ + NADPH + O2 -> 13-HETE + H2O + NADP+ | cytosol | 1.14.14.1 | CYP3A43 or CYP2D6 or CYP3A5 or CYP2C18 or CYP2E1 or CYP2J2 or CYP19A1 or CYP1B1 or CYP2C9 or CYP2C8 or CYP1A1 or CYP1A2 or CYP4B1 or CYP2U1 or CYP3A4 or CYP3A7 or CYP2C19 or CYP2S1 or CYP4F11 or CYP4Z1 or CYP4F12 or CYP4X1 or CYP4F8 or CYP2B6 or CYP2F1 or CYP2A13 or CYP2A7 or CYP2A6 or CYP3A7-CYP3A51P | -
MAR00937 | arachidonate + H+ + NADPH + O2 -> 16(R)-HETE + H2O + NADP+ | cytosol | 1.14.14.1 | CYP3A43 or CYP2D6 or CYP3A5 or CYP2C18 or CYP2E1 or CYP2J2 or CYP19A1 or CYP1B1 or CYP2C9 or CYP2C8 or CYP1A1 or CYP1A2 or CYP4B1 or CYP2U1 or CYP3A4 or CYP3A7 or CYP2C19 or CYP2S1 or CYP4F11 or CYP4Z1 or CYP4F12 or CYP4X1 or CYP4F8 or CYP2B6 or CYP2F1 or CYP2A13 or CYP2A7 or CYP2A6 | -
MAR00938 | arachidonate + H+ + NADPH + O2 -> 17-HETE + H2O + NADP+ | cytosol | 1.14.14.1 | CYP3A43 or CYP2D6 or CYP3A5 or CYP2C18 or CYP2E1 or CYP2J2 or CYP19A1 or CYP1B1 or CYP2C9 or CYP2C8 or CYP1A1 or CYP1A2 or CYP4B1 or CYP2U1 or CYP3A4 or CYP3A7 or CYP2C19 or CYP2S1 or CYP4F11 or CYP4Z1 or CYP4F12 or CYP4X1 or CYP4F8 or CYP2B6 or CYP2F1 or CYP2A13 or CYP2A7 or CYP2A6 or CYP3A7-CYP3A51P | -
MAR00939 | arachidonate + H+ + NADPH + O2 -> 18-HETE + H2O + NADP+ | cytosol | 1.14.14.1 | CYP3A43 or CYP2D6 or CYP3A5 or CYP2C18 or CYP2E1 or CYP2J2 or CYP19A1 or CYP1B1 or CYP2C9 or CYP2C8 or CYP1A1 or CYP1A2 or CYP4B1 or CYP2U1 or CYP3A4 or CYP3A7 or CYP2C19 or CYP2S1 or CYP4F11 or CYP4Z1 or CYP4F12 or CYP4X1 or CYP4F8 or CYP2B6 or CYP2F1 or CYP2A13 or CYP2A7 or CYP2A6 or CYP3A7-CYP3A51P | -
MAR00940 | arachidonate + H+ + NADPH + O2 -> 19(S)-HETE + H2O + NADP+ | cytosol | 1.14.14.1 | CYP3A43 or CYP2D6 or CYP3A5 or CYP2C18 or CYP2E1 or CYP2J2 or CYP19A1 or CYP1B1 or CYP2C9 or CYP2C8 or CYP1A1 or CYP1A2 or CYP4B1 or CYP2U1 or CYP3A4 or CYP3A7 or CYP2C19 or CYP2S1 or CYP4F11 or CYP4Z1 or CYP4F12 or CYP4X1 or CYP4F8 or CYP2B6 or CYP2F1 or CYP2A13 or CYP2A7 or CYP2A6 | -
MAR00941 | arachidonate + H+ + NADPH + O2 -> 20-hydroxy-arachidonate + H2O + NADP+ | cytosol | 1.14.15.3 | CYP4A22 or CYP4A11 | - Closed in the default model.
MAR00942 | arachidonate + H+ + NADPH + O2 -> 5,6-EET + H2O + NADP+ | cytosol | 1.14.14.1 | CYP3A43 or CYP2D6 or CYP3A5 or CYP2C18 or CYP2E1 or CYP2J2 or CYP19A1 or CYP1B1 or CYP2C9 or CYP2C8 or CYP1A1 or CYP1A2 or CYP4B1 or CYP2U1 or CYP3A4 or CYP3A7 or CYP2C19 or CYP2S1 or CYP4F11 or CYP4Z1 or CYP4F12 or CYP4X1 or CYP4F8 or CYP2B6 or CYP2F1 or CYP2A13 or CYP2A7 or CYP2A6 | - Closed in the default model.
MAR00945 | 5,6-EET + H2O -> 5,6-DHET | cytosol | 3.3.2.9, 3.3.2.10 | EPHX2 or EPHX1 | -
MAR00943 | arachidonate + FADH2 + O2 -> 5,6-EET + FAD + H2O | cytosol | 1.14.14.1 | CYP3A43 or CYP2D6 or CYP3A5 or CYP2C18 or CYP2E1 or CYP2J2 or CYP19A1 or CYP1B1 or CYP2C9 or CYP2C8 or CYP1A1 or CYP1A2 or CYP4B1 or CYP2U1 or CYP3A4 or CYP3A7 or CYP2C19 or CYP2S1 or CYP4F11 or CYP4Z1 or CYP4F12 or CYP4X1 or CYP4F8 or CYP2B6 or CYP2F1 or CYP2A13 or CYP2A7 or CYP2A6 or CYP3A7-CYP3A51P | 8651708 Closed in the default model.
MAR00944 | arachidonate + FADH2 + O2 -> 5,6-EET + FAD + H2O | endoplasmic reticulum | 1.14.14.1 | CYP3A43 or CYP2D6 or CYP3A5 or CYP2C18 or CYP2E1 or CYP2J2 or CYP19A1 or CYP1B1 or CYP2C9 or CYP2C8 or CYP1A1 or CYP1A2 or CYP4B1 or CYP2U1 or CYP3A4 or CYP3A7 or CYP2C19 or CYP2S1 or CYP4F11 or CYP4Z1 or CYP4F12 or CYP4X1 or CYP4F8 or CYP2B6 or CYP2F1 or CYP2A13 or CYP2A7 or CYP2A6 or CYP3A7-CYP3A51P | 8651708
MAR00946 | arachidonate + H+ + NADPH + O2 -> 8,9-EET + H2O + NADP+ | cytosol | 1.14.14.1 | CYP3A43 or CYP2D6 or CYP3A5 or CYP2C18 or CYP2E1 or CYP2J2 or CYP19A1 or CYP1B1 or CYP2C9 or CYP2C8 or CYP1A1 or CYP1A2 or CYP4B1 or CYP2U1 or CYP3A4 or CYP3A7 or CYP2C19 or CYP2S1 or CYP4F11 or CYP4Z1 or CYP4F12 or CYP4X1 or CYP4F8 or CYP2B6 or CYP2F1 or CYP2A13 or CYP2A7 or CYP2A6 | - Closed in the default model.
MAR00949 | 8,9-EET + H2O -> 8,9-DHET | cytosol | 3.3.2.9, 3.3.2.10 | EPHX2 or EPHX1 | -
MAR00947 | arachidonate + FADH2 + O2 -> 8,9-EET + FAD + H2O | cytosol | 1.14.14.1 | CYP3A43 or CYP2D6 or CYP3A5 or CYP2C18 or CYP2E1 or CYP2J2 or CYP19A1 or CYP1B1 or CYP2C9 or CYP2C8 or CYP1A1 or CYP1A2 or CYP4B1 or CYP2U1 or CYP3A4 or CYP3A7 or CYP2C19 or CYP2S1 or CYP4F11 or CYP4Z1 or CYP4F12 or CYP4X1 or CYP4F8 or CYP2B6 or CYP2F1 or CYP2A13 or CYP2A7 or CYP2A6 or CYP3A7-CYP3A51P | 8651708 Closed in the default model.
MAR00948 | arachidonate + FADH2 + O2 -> 8,9-EET + FAD + H2O | endoplasmic reticulum | 1.14.14.1 | CYP3A43 or CYP2D6 or CYP3A5 or CYP2C18 or CYP2E1 or CYP2J2 or CYP19A1 or CYP1B1 or CYP2C9 or CYP2C8 or CYP1A1 or CYP1A2 or CYP4B1 or CYP2U1 or CYP3A4 or CYP3A7 or CYP2C19 or CYP2S1 or CYP4F11 or CYP4Z1 or CYP4F12 or CYP4X1 or CYP4F8 or CYP2B6 or CYP2F1 or CYP2A13 or CYP2A7 or CYP2A6 or CYP3A7-CYP3A51P | 8651708
MAR00950 | arachidonate + H+ + NADPH + O2 -> 11,12-EET + H2O + NADP+ | cytosol | 1.14.14.1 | CYP3A43 or CYP2D6 or CYP3A5 or CYP2C18 or CYP2E1 or CYP2J2 or CYP19A1 or CYP1B1 or CYP2C9 or CYP2C8 or CYP1A1 or CYP1A2 or CYP4B1 or CYP2U1 or CYP3A4 or CYP3A7 or CYP2C19 or CYP2S1 or CYP4F11 or CYP4Z1 or CYP4F12 or CYP4X1 or CYP4F8 or CYP2B6 or CYP2F1 or CYP2A13 or CYP2A7 or CYP2A6 | - Closed in the default model.
MAR00953 | 11,12-EET + H2O -> 11,12-DHET | cytosol | 3.3.2.9, 3.3.2.10 | EPHX2 or EPHX1 | -
MAR01065 | 11,12-EET + ATP + CoA + 2 H2O + NAD+ + O2 -> 9,10-epoxy-(6Z,12Z)-octadecadienoic acid + acetyl-CoA + AMP + H2O2 + NADH + PPi | cytosol | 1.1.1.35, 1.3.3.6, 2.3.1.154, 2.3.1.16, 3.1.2.2, 4.2.1.17, 5.1.99.4, 6.2.1.- | ACAA1 or HSD17B10 or HADHA or ACOX3 or ACOT7 or ACOT8 or ACOT2 or ECHS1 or SLC27A1 or HSD17B4 or BAAT or HADHB or HADH or SLC27A2 or SLC27A3 or AASDH or ACOX1 or ACSF2 or SLC27A4 or ACAA2 or ACSF3 or ACOT4 or ACOT1 or AMACR | -
MAR01066 | 9,10-epoxy-(6Z,12Z)-octadecadienoic acid + ATP + CoA + 2 H2O + NAD+ + O2 -> 7,8-epoxy-(4Z,10Z)-hexadecadienoic acid + acetyl-CoA + AMP + 2 H+ + H2O2 + NADH + PPi | cytosol | 1.1.1.35, 1.3.3.6, 2.3.1.154, 2.3.1.16, 3.1.2.2, 4.2.1.17, 5.1.99.4, 6.2.1.- | ACAA1 or HSD17B10 or HADHA or ACOX3 or ACOT7 or ACOT8 or ACOT2 or ECHS1 or SLC27A1 or HSD17B4 or BAAT or HADHB or HADH or SLC27A2 or SLC27A3 or AASDH or ACOX1 or ACSF2 or SLC27A4 or ACAA2 or ACSF3 or ACOT4 or ACOT1 or AMACR | -
MAR01067 | 7,8-epoxy-(4Z,10Z)-hexadecadienoic acid + ATP + CoA + 2 H2O + NAD+ + O2 -> 5,6-epoxy-(8Z)-tetradecenoic acid + acetyl-CoA + AMP + H2O2 + NADH + PPi | cytosol | 1.1.1.35, 1.3.3.6, 2.3.1.154, 2.3.1.16, 3.1.2.2, 4.2.1.17, 5.1.99.4, 6.2.1.- | ACAA1 or HSD17B10 or HADHA or ACOX3 or ACOT7 or ACOT8 or ACOT2 or ECHS1 or SLC27A1 or HSD17B4 or BAAT or HADHB or HADH or SLC27A2 or SLC27A3 or AASDH or ACOX1 or ACSF2 or SLC27A4 or ACAA2 or ACSF3 or ACOT4 or ACOT1 or AMACR | -
MAR00951 | arachidonate + FADH2 + O2 -> 11,12-EET + FAD + H2O | cytosol | 1.14.14.1 | CYP3A43 or CYP2D6 or CYP3A5 or CYP2C18 or CYP2E1 or CYP2J2 or CYP19A1 or CYP1B1 or CYP2C9 or CYP2C8 or CYP1A1 or CYP1A2 or CYP4B1 or CYP2U1 or CYP3A4 or CYP3A7 or CYP2C19 or CYP2S1 or CYP4F11 or CYP4Z1 or CYP4F12 or CYP4X1 or CYP4F8 or CYP2B6 or CYP2F1 or CYP2A13 or CYP2A7 or CYP2A6 or CYP3A7-CYP3A51P | 8651708 Closed in the default model.
MAR00954 | arachidonate + H+ + NADPH + O2 -> 14,15-EET + H2O + NADP+ | cytosol | 1.14.14.1 | CYP3A43 or CYP2D6 or CYP3A5 or CYP2C18 or CYP2E1 or CYP2J2 or CYP19A1 or CYP1B1 or CYP2C9 or CYP2C8 or CYP1A1 or CYP1A2 or CYP4B1 or CYP2U1 or CYP3A4 or CYP3A7 or CYP2C19 or CYP2S1 or CYP4F11 or CYP4Z1 or CYP4F12 or CYP4X1 or CYP4F8 or CYP2B6 or CYP2F1 or CYP2A13 or CYP2A7 or CYP2A6 | - Closed in the default model.
MAR00957 | 14,15-EET + H2O -> 14,15-DHET | cytosol | 3.3.2.9, 3.3.2.10 | EPHX2 or EPHX1 | -
MAR01068 | 14,15-EET + ATP + CoA + 2 H2O + NAD+ + O2 -> 12,13-epoxy-(6Z,9Z)-octadecadienoic acid + acetyl-CoA + AMP + H2O2 + NADH + PPi | cytosol | 1.1.1.35, 1.3.3.6, 2.3.1.154, 2.3.1.16, 3.1.2.2, 4.2.1.17, 5.1.99.4, 6.2.1.- | ACAA1 or HSD17B10 or HADHA or ACOX3 or ACOT7 or ACOT8 or ACOT2 or ECHS1 or SLC27A1 or HSD17B4 or BAAT or HADHB or HADH or SLC27A2 or SLC27A3 or AASDH or ACOX1 or ACSF2 or SLC27A4 or ACAA2 or ACSF3 or ACOT4 or ACOT1 or AMACR | -
MAR01069 | 12,13-epoxy-(6Z,9Z)-octadecadienoic acid + ATP + CoA + 2 H2O + NAD+ + O2 -> 10,11-epoxy-(4Z,7Z)-hexadecadienoic acid + acetyl-CoA + AMP + 2 H+ + H2O2 + NADH + PPi | cytosol | 1.1.1.35, 1.3.3.6, 2.3.1.154, 2.3.1.16, 3.1.2.2, 4.2.1.17, 5.1.99.4, 6.2.1.- | ACAA1 or HSD17B10 or HADHA or ACOX3 or ACOT7 or ACOT8 or ACOT2 or ECHS1 or SLC27A1 or HSD17B4 or BAAT or HADHB or HADH or SLC27A2 or SLC27A3 or AASDH or ACOX1 or ACSF2 or SLC27A4 or ACAA2 or ACSF3 or ACOT4 or ACOT1 or AMACR | -
MAR01070 | 10,11-epoxy-(4Z,7Z)-hexadecadienoic acid + ATP + CoA + H+ + 2 H2O + NAD+ + O2 -> 8,9-epoxy-(5Z)-tetradecenoic acid + acetyl-CoA + AMP + H2O2 + NADH + PPi | cytosol | 1.1.1.35, 1.3.3.6, 2.3.1.154, 2.3.1.16, 3.1.2.2, 4.2.1.17, 5.1.99.4, 6.2.1.- | ACAA1 or HSD17B10 or HADHA or ACOX3 or ACOT7 or ACOT8 or ACOT2 or ECHS1 or SLC27A1 or HSD17B4 or BAAT or HADHB or HADH or SLC27A2 or SLC27A3 or AASDH or ACOX1 or ACSF2 or SLC27A4 or ACAA2 or ACSF3 or ACOT4 or ACOT1 or AMACR | -
MAR00955 | arachidonate + FADH2 + O2 -> 14,15-EET + FAD + H2O | cytosol | 1.14.14.1 | CYP3A43 or CYP2D6 or CYP3A5 or CYP2C18 or CYP2E1 or CYP2J2 or CYP19A1 or CYP1B1 or CYP2C9 or CYP2C8 or CYP1A1 or CYP1A2 or CYP4B1 or CYP2U1 or CYP3A4 or CYP3A7 or CYP2C19 or CYP2S1 or CYP4F11 or CYP4Z1 or CYP4F12 or CYP4X1 or CYP4F8 or CYP2B6 or CYP2F1 or CYP2A13 or CYP2A7 or CYP2A6 or CYP3A7-CYP3A51P | 8651708 Closed in the default model.
MAR00956 | arachidonate + FADH2 + O2 -> 14,15-EET + FAD + H2O | endoplasmic reticulum | 1.14.14.1 | CYP3A43 or CYP2D6 or CYP3A5 or CYP2C18 or CYP2E1 or CYP2J2 or CYP19A1 or CYP1B1 or CYP2C9 or CYP2C8 or CYP1A1 or CYP1A2 or CYP4B1 or CYP2U1 or CYP3A4 or CYP3A7 or CYP2C19 or CYP2S1 or CYP4F11 or CYP4Z1 or CYP4F12 or CYP4X1 or CYP4F8 or CYP2B6 or CYP2F1 or CYP2A13 or CYP2A7 or CYP2A6 or CYP3A7-CYP3A51P | 8651708
MAR00958 | arachidonate + O2 -> 5(S)-HPETE | cytosol | 1.13.11.34 | ALOX5 | 3118366, 3164719, 3006030 Closed in the default model.
MAR00959 | 5(S)-HPETE -> H2O + leukotriene A4 | cytosol | 1.13.11.34 | ALOX5 | 3164719, 3118366, 3006030 Closed in the default model.
MAR00960 | 5(S)-HPETE + 2 GSH -> 5(S)-HETE + GSSG + H2O | cytosol | 1.11.1.9 | GPX7 or PRDX6 or GPX8 or GPX4 or GPX2 or GPX6 or GPX3 or GPX5 or GPX1 | - Closed in the default model.
MAR00961 | 5(S)-HETE + 2 H+ + O2 -> H2O + leukotriene B4 | cytosol | 1.13.11.31 | ALOX12 | 1326548, 7929234 Closed in the default model.
MAR03886: Carbonyl Reductase (NADPH) | leukotriene B4 + NADP+ <-> 5-oxo-12-HETE + H+ + NADPH | cytosol | 1.1.1.184 | CBR1 or CBR3 | 1326548, 7929234
MAR00979 | 5-oxo-12-HETE <-> 5-oxo-6-trans-LTB4 | cytosol | - | - | 1326548, 7929234
MAR03909: Leukotriene-B4 20-Monooxygenase | H+ + leukotriene B4 + NADPH + O2 -> 5,12,20-TriHETE + H2O + NADP+ | cytosol | 1.14.13.30 | - | 10224163, 2377602, 9837935
MAR00969 | 5(S)-HETE + H+ + NADPH + O2 -> 20-hydroxy-5S-HETE + H2O + NADP+ | cytosol | 1.14.13.30 | CYP4F11 or CYP4F22 or CYP4F2 or CYP4F8 or CYP4F3 | 7929234, 1326548
MAR00971 | 5(S)-HETE + 2 H+ + O2 -> 5,15-DiHETE + H2O | cytosol | 1.13.11.34 | ALOX5 | 1326548, 7929234
MAR00973 | 5(S)-HETE + NADP+ -> 5-oxo-ETE + H+ + NADPH | cytosol | 1.1.1.184 | DHRS4 or CBR1 or CBR3 | 1326548, 7929234 Closed in the default model.
MAR00976 | 5-oxo-ETE + 2 H+ + O2 -> 5-oxo-12-HETE + H2O | cytosol | 1.13.11.31 | ALOX12 | 7929234, 1326548 Closed in the default model.
MAR03932: Arachidonate 12-Lipoxygenase | 2 5-oxo-ETE + O2 -> 2 5-oxo-12-HETE | cytosol | 1.13.11.31 | ALOX12 | 1326548, 7929234 Closed in the default model.
MAR00963 | 5(S)-HPETE + 2 GSH -> 5(S)-HETE + GSSG + H2O | mitochondria | 1.11.1.9 | GPX7 or PRDX6 or GPX8 or GPX4 or GPX2 or GPX6 or GPX3 or GPX5 or GPX1 | -
MAR00964 | 5(S)-HETE + 2 H+ + O2 -> H2O + leukotriene B4 | mitochondria | 1.13.11.31 | ALOX12 | 1326548, 7929234 Closed in the default model.
MAR03887: Carbonyl Reductase (NADPH) | leukotriene B4 + NADP+ <-> H+ + NADPH + 5-oxo-12-HETE | mitochondria | 1.1.1.184 | DHRS4 | 1326548, 7929234
MAR03894: Carbonyl Reductase (NADPH) | 5(S)-HETE + NADP+ <-> H+ + NADPH + 5-oxo-ETE | mitochondria | 1.1.1.184 | DHRS4 | 1326548, 7929234
MAR03934: Arachidonate 12-Lipoxygenase | O2 + 2 5-oxo-ETE -> 2 5-oxo-12-HETE | mitochondria | 1.13.11.31 | - | 1326548, 7929234
MAR00967 | 5(S)-HETE + 2 H+ + O2 -> H2O + leukotriene B4 | endoplasmic reticulum | 1.13.11.31 | ALOX12 | 1326548, 7929234 Closed in the default model.
MAR00980 | 5,12-DiHETE + NADP+ -> 5-oxo-12-HETE + H+ + NADPH | cytosol | 1.1.1.184 | DHRS4 or CBR1 or CBR3 | 7929234, 1326548 Closed in the default model.
MAR00981 | 5,12-DiHETE + H+ + NADPH + O2 -> 5,12,20-TriHETE + H2O + NADP+ | cytosol | 1.14.13.30 | CYP4F11 or CYP4F22 or CYP4F2 or CYP4F8 or CYP4F3 | 9837935, 2377602, 10224163 Closed in the default model.
MAR00983 | arachidonate + O2 -> 15(S)-HPETE | cytosol | 1.13.11.33 | ALOX15 or ALOX15B | - Closed in the default model.
MAR00991 | 15(S)-HPETE <-> 15H-11,12-EETA | cytosol | 1.14.14.1 | CYP3A43 or CYP2D6 or CYP3A5 or CYP2C18 or CYP2E1 or CYP2J2 or CYP19A1 or CYP1B1 or CYP2C9 or CYP2C8 or CYP1A1 or CYP1A2 or CYP4B1 or CYP2U1 or CYP3A4 or CYP3A7 or CYP2C19 or CYP2S1 or CYP4F11 or CYP4Z1 or CYP4F12 or CYP4X1 or CYP4F8 or CYP2B6 or CYP2F1 or CYP2A13 or CYP2A7 or CYP2A6 | -
MAR00992 | 11,12,15-THETA <-> 15H-11,12-EETA + H2O | cytosol | 1.14.14.1 | CYP3A43 or CYP2D6 or CYP3A5 or CYP2C18 or CYP2E1 or CYP2J2 or CYP19A1 or CYP1B1 or CYP2C9 or CYP2C8 or CYP1A1 or CYP1A2 or CYP4B1 or CYP2U1 or CYP3A4 or CYP3A7 or CYP2C19 or CYP2S1 or CYP4F11 or CYP4Z1 or CYP4F12 or CYP4X1 or CYP4F8 or CYP2B6 or CYP2F1 or CYP2A13 or CYP2A7 or CYP2A6 | -
MAR00993 | 11h-14,15-EETA <-> 15(S)-HPETE | cytosol | 1.14.14.1 | CYP3A43 or CYP2D6 or CYP3A5 or CYP2C18 or CYP2E1 or CYP2J2 or CYP19A1 or CYP1B1 or CYP2C9 or CYP2C8 or CYP1A1 or CYP1A2 or CYP4B1 or CYP2U1 or CYP3A4 or CYP3A7 or CYP2C19 or CYP2S1 or CYP4F11 or CYP4Z1 or CYP4F12 or CYP4X1 or CYP4F8 or CYP2B6 or CYP2F1 or CYP2A13 or CYP2A7 or CYP2A6 | -
MAR01010 | 14,15-DiHETE <-> 15(S)-HPETE | cytosol | 1.13.11.31 | ALOX12 | 10224163
MAR01015 | 15(S)-HPETE + O2 -> 5,6-epoxytetraene + H2O2 | cytosol | 1.13.11.34 | ALOX5 | 9870464, 11323741 Closed in the default model.
MAR01020 | 5,6-epoxytetraene + H2O -> lipoxin B4 | cytosol | 3.3.2.9, 3.3.2.10 | EPHX2 or EPHX1 | 11323741, 9870464 Closed in the default model.
MAR01025 | 5,6-epoxytetraene + H2O -> lipoxin A4 | cytosol | 3.3.2.9, 3.3.2.10 | EPHX2 or EPHX1 | 9870464, 11323741 Closed in the default model.
MAR00985 | arachidonate + O2 -> 15(S)-HPETE | nucleus | 1.13.11.33 | ALOX15 or ALOX15B | - Closed in the default model.
MAR01016 | 15(S)-HPETE + O2 -> 5,6-epoxytetraene + H2O2 | nucleus | 1.13.11.34 | ALOX5 | 9870464, 11323741 Closed in the default model.
MAR01021 | 5,6-epoxytetraene + H2O -> lipoxin B4 | nucleus | 3.3.2.9, 3.3.2.10 | EPHX2 or EPHX1 | 11323741, 9870464 Closed in the default model.
MAR01026 | 5,6-epoxytetraene + H2O <-> lipoxin A4 | nucleus | 3.3.2.9, 3.3.2.10 | EPHX2 or EPHX1 | 9870464, 11323741
MAR00986 | arachidonate + O2 -> 15(S)-HPETE | endoplasmic reticulum | 1.13.11.33 | ALOX15 or ALOX15B | -
MAR01017 | 15(S)-HPETE + O2 -> 5,6-epoxytetraene + H2O2 | endoplasmic reticulum | 1.13.11.34 | ALOX5 | 9870464, 11323741
MAR01022 | 5,6-epoxytetraene + H2O <-> lipoxin B4 | endoplasmic reticulum | 3.3.2.9, 3.3.2.10 | EPHX2 or EPHX1 | 11323741, 9870464
MAR01027 | 5,6-epoxytetraene + H2O <-> lipoxin A4 | endoplasmic reticulum | 3.3.2.9, 3.3.2.10 | EPHX2 or EPHX1 | 9870464, 11323741
MAR00994 | 11,14,15-THETA <-> 11h-14,15-EETA + H2O | cytosol | 1.14.14.1 | CYP3A43 or CYP2D6 or CYP3A5 or CYP2C18 or CYP2E1 or CYP2J2 or CYP19A1 or CYP1B1 or CYP2C9 or CYP2C8 or CYP1A1 or CYP1A2 or CYP4B1 or CYP2U1 or CYP3A4 or CYP3A7 or CYP2C19 or CYP2S1 or CYP4F11 or CYP4Z1 or CYP4F12 or CYP4X1 or CYP4F8 or CYP2B6 or CYP2F1 or CYP2A13 or CYP2A7 or CYP2A6 | -
MAR00995 | arachidonate + H+ + NADPH + O2 -> 15(R)-HETE + H2O + NADP+ | cytosol | 1.14.99.1 | PTGS2 or PTGS1 | -
MAR00998 | 15(R)-HETE + O2 -> (5S,6S)-epoxy-(15R)-hydroxy-ETE + H2O | cytosol | 1.13.11.34 | ALOX5 | 11323741, 11323741, 9870464
MAR01002 | (5S,6S)-epoxy-(15R)-hydroxy-ETE + H2O <-> 15-epi-lipoxin A4 | cytosol | 3.3.2.9, 3.3.2.10 | EPHX2 or EPHX1 | 11323741, 9870464, 11323741
MAR01006 | (5S,6S)-epoxy-(15R)-hydroxy-ETE + H2O <-> 15-epi-lipoxin B4 | cytosol | 3.3.2.9, 3.3.2.10 | EPHX2 or EPHX1 | 11323741, 11323741, 9870464
MAR00997 | arachidonate + H+ + NADPH + O2 -> 15(R)-HETE + H2O + NADP+ | endoplasmic reticulum | 1.14.99.1 | PTGS2 or PTGS1 | -
MAR01000 | 15(R)-HETE + O2 -> (5S,6S)-epoxy-(15R)-hydroxy-ETE + H2O | endoplasmic reticulum | 1.13.11.34 | ALOX5 | 11323741, 11323741, 9870464
MAR01004 | (5S,6S)-epoxy-(15R)-hydroxy-ETE + H2O <-> 15-epi-lipoxin A4 | endoplasmic reticulum | 3.3.2.9, 3.3.2.10 | EPHX2 or EPHX1 | 11323741, 9870464, 11323741
MAR01008 | (5S,6S)-epoxy-(15R)-hydroxy-ETE + H2O <-> 15-epi-lipoxin B4 | endoplasmic reticulum | 3.3.2.9, 3.3.2.10 | EPHX2 or EPHX1 | 11323741, 11323741, 9870464
MAR01011 | 14,15-DiHETE -> 15(S)-HPETE | nucleus | 1.13.11.31 | ALOX12 | 10224163 Closed in the default model.
MAR01013 | 14,15-DiHETE + 2 H+ + O2 -> H2O + lipoxin B4 | cytosol | 1.13.11.34 | ALOX5 | 9870464, 11323741 Closed in the default model.
MAR01014 | 14,15-DiHETE + 2 H+ + O2 -> H2O + lipoxin B4 | nucleus | 1.13.11.34 | ALOX5 | 9870464, 11323741 Closed in the default model.
MAR01029 | arachidonate + O2 -> 12(S)-HPETE | cytosol | 1.13.11.31 | ALOX12 | - Closed in the default model.
MAR01037 | 12(S)-HPETE + 2 GSH -> 12(S)-HETE + GSSG + H2O | cytosol | 1.13.11.31 | ALOX12 | -
MAR01040 | 12(S)-HETE + NADP+ -> 12-oxoETE + H+ + NADPH | cytosol | - | - | -
MAR01071 | 12(S)-HETE + H+ + NADPH + O2 -> 12,20-diHETE + H2O + NADP+ | cytosol | 1.14.13.30 | CYP4F11 or CYP4F22 or CYP4F2 or CYP4F8 or CYP4F3 | 3040745
MAR01073 | 12(S)-HETE + 2 H+ + O2 -> 11,12-dihydroxy-(5E,7E,9E,14Z)-eicosatetraenoate + H2O | cytosol | 1.13.11.31 | ALOX12 | -
MAR01074 | 12(S)-HETE + H+ + NADH <-> 12-hetre + NAD+ | cytosol | 1.3.1.- | PTGR1 or HSD17B12 or TECRL | -
MAR01075 | 12(S)-HETE + 2 H+ + O2 -> H2O + leukotriene B4 | cytosol | 1.13.11.34 | ALOX5 | 9837935, 2377602, 10224163 Closed in the default model.
MAR01041 | 12(S)-HPETE <-> hepoxilin B3 | cytosol | 5.4.4.- | - | -
MAR01042 | H2O + hepoxilin B3 <-> trioxilin B3 | cytosol | - | - | -
MAR01043 | 12(S)-HPETE <-> hepoxilin A3 | cytosol | 1.11.1.9 | GPX7 or PRDX6 or GPX8 or GPX4 or GPX2 or GPX6 or GPX3 or GPX5 or GPX1 | 9837935, 3942774, 2377602, 10224163
MAR01050 | GSH + hepoxilin A3 <-> hepoxilin A3-c | cytosol | 2.5.1.18 | MGST1 or GSTO2 or GSTP1 or MGST2 or GSTT2 or GSTZ1 or GSTT2B or GSTM1 or GSTM5 or GSTM3 or MGST3 or PTGES or GSTO1 or HPGDS or GSTM4 or GSTA4 or GSTA3 or GSTA5 or GSTK1 or GSTM2 or GSTA1 or GSTA2 | 9755286
MAR01055 | H2O + hepoxilin A3 <-> trioxilin A3 | cytosol | 3.3.2.9, 3.3.2.10 | EPHX2 or EPHX1 | 3942774
MAR01059 | H+ + hepoxilin A3 + NADPH + O2 -> 20-OH-hepoxilin A3 + H2O + NADP+ | cytosol | 1.14.13.30 | CYP4F11 or CYP4F22 or CYP4F2 or CYP4F8 or CYP4F3 | 9837935, 2377602, 10224163
MAR01030 | arachidonate + O2 -> 12(S)-HPETE | extracellular | 1.13.11.31 | ALOX12 | - Closed in the default model.
MAR01045 | 12(S)-HPETE <-> hepoxilin A3 | extracellular | 1.11.1.9 | GPX7 or PRDX6 or GPX8 or GPX4 or GPX2 or GPX6 or GPX3 or GPX5 or GPX1 | 9837935, 3942774, 2377602, 10224163
MAR01033 | arachidonate + O2 -> 12(S)-HPETE | endoplasmic reticulum | 1.13.11.31 | ALOX12 | -
MAR01039 | 12(S)-HPETE + 2 GSH -> 12(S)-HETE + GSSG + H2O | endoplasmic reticulum | 1.13.11.31 | ALOX12 | -
MAR01072 | 12(S)-HETE + H+ + NADPH + O2 -> 12,20-diHETE + H2O + NADP+ | endoplasmic reticulum | 1.14.13.30 | CYP4F11 or CYP4F22 or CYP4F2 or CYP4F8 or CYP4F3 | 3040745
MAR01077 | 12(S)-HETE + 2 H+ + O2 -> H2O + leukotriene B4 | endoplasmic reticulum | 1.13.11.34 | ALOX5 | 9837935, 2377602, 10224163 Closed in the default model.
MAR01049 | 12(S)-HPETE <-> hepoxilin A3 | endoplasmic reticulum | 1.11.1.9 | GPX7 or PRDX6 or GPX8 or GPX4 or GPX2 or GPX6 or GPX3 or GPX5 or GPX1 | 9837935, 3942774, 2377602, 10224163
MAR01057 | H2O + hepoxilin A3 <-> trioxilin A3 | endoplasmic reticulum | 3.3.2.9, 3.3.2.10 | EPHX2 or EPHX1 | 3942774
MAR01061 | H+ + hepoxilin A3 + NADPH + O2 -> 20-OH-hepoxilin A3 + H2O + NADP+ | endoplasmic reticulum | 1.14.13.30 | CYP4F11 or CYP4F22 or CYP4F2 or CYP4F8 or CYP4F3 | 9837935, 2377602, 10224163
MAR01062 | arachidonate + O2 -> 8(S)-HPETE | cytosol | 1.13.11.31 | ALOX12 | -
MAR01063 | 8(S)-HPETE + 2 GSH -> 8(S)-HETE + GSSG + H2O | cytosol | 1.13.11.31 | ALOX12 | -
MAR01064 | arachidonate + O2 -> (11R)-HPETE | cytosol | 1.13.11.31 | ALOX12 | -
MAR03015 | arachidonyl-CoA + H2O -> arachidonate + CoA + H+ | peroxisome | 3.1.2.2, 3.1.2.22 | ACOT7 or ACOT2 or PPT1 or BAAT or ACOT4 or ACOT1 or ACOT6 or PPT2 or EGFL8 | 10092594, 6151837 Closed in the default model.
MAR00987 | arachidonate + O2 -> 15(S)-HPETE | peroxisome | 1.13.11.33 | ALOX15 or ALOX15B | -
MAR01018 | 15(S)-HPETE + O2 -> 5,6-epoxytetraene + H2O2 | peroxisome | 1.13.11.34 | ALOX5 | 9870464, 11323741
MAR01023 | 5,6-epoxytetraene + H2O <-> lipoxin B4 | peroxisome | 3.3.2.9, 3.3.2.10 | EPHX2 or EPHX1 | 11323741, 9870464
MAR01028 | 5,6-epoxytetraene + H2O <-> lipoxin A4 | peroxisome | 3.3.2.9, 3.3.2.10 | EPHX2 or EPHX1 | 9870464, 11323741
MAR00996 | arachidonate + H+ + NADPH + O2 -> 15(R)-HETE + H2O + NADP+ | peroxisome | 1.14.99.1 | PTGS2 or PTGS1 | -
MAR00999 | 15(R)-HETE + O2 -> (5S,6S)-epoxy-(15R)-hydroxy-ETE + H2O | peroxisome | 1.13.11.34 | ALOX5 | 11323741, 11323741, 9870464
MAR01003 | (5S,6S)-epoxy-(15R)-hydroxy-ETE + H2O <-> 15-epi-lipoxin A4 | peroxisome | 3.3.2.9, 3.3.2.10 | EPHX2 or EPHX1 | 11323741, 9870464, 11323741
MAR01007 | (5S,6S)-epoxy-(15R)-hydroxy-ETE + H2O <-> 15-epi-lipoxin B4 | peroxisome | 3.3.2.9, 3.3.2.10 | EPHX2 or EPHX1 | 11323741, 11323741, 9870464
MAR01034 | arachidonate + O2 -> 12(S)-HPETE | peroxisome | 1.13.11.31 | ALOX12 | -
MAR01048 | 12(S)-HPETE <-> hepoxilin A3 | peroxisome | 1.11.1.9 | GPX7 or PRDX6 or GPX8 or GPX4 or GPX2 or GPX6 or GPX3 or GPX5 or GPX1 | 9837935, 3942774, 2377602, 10224163
MAR01054 | GSH + hepoxilin A3 <-> hepoxilin A3-c | peroxisome | 2.5.1.18 | MGST1 or GSTO2 or GSTP1 or MGST2 or GSTT2 or GSTZ1 or GSTT2B or GSTM1 or GSTM5 or GSTM3 or MGST3 or PTGES or GSTO1 or HPGDS or GSTM4 or GSTA4 or GSTA3 or GSTA5 or GSTK1 or GSTM2 or GSTA1 or GSTA2 | 9755286
MAR01058 | H2O + hepoxilin A3 <-> trioxilin A3 | peroxisome | 3.3.2.9, 3.3.2.10 | EPHX2 or EPHX1 | 3942774